Pathway: Nicotinate and nicotinamide metabolism - Francisella tularensis subsp. holarctica OSU18
KEGG pathway fth00760
Organism: Francisella tularensis subsp. holarctica OSU18 (Prokaryotes > Bacteria > other Gammaproteobacteria > Francisella)
Derived from the reference map by orthology, which does not show that the pathway is active here.
Class: Metabolism > Metabolism of cofactors and vitamins

NAD biosynthesis, aspartate => quinolinate => NAD (module M00115, partly present)
Step 1: L-Aspartate => Iminoaspartate. L-Aspartate + Oxygen <=> Iminoaspartate + Hydrogen peroxide (R00481, EC 1.4.3.16). Catalysed by L-aspartate oxidase: nadB (FTH_1350).
Step 2: Iminoaspartate => Quinolinate. Quinolinate + 2 H2O + Orthophosphate <=> Iminoaspartate + Glycerone phosphate (R04292, EC 2.5.1.72). Catalysed by quinolinate synthase: nadA (FTH_1352).
Step 3: Quinolinate => Nicotinate D-ribonucleotide. Nicotinate D-ribonucleotide + Diphosphate + CO2 <=> Quinolinate + 5-Phospho-alpha-D-ribose 1-diphosphate (R03348, EC 2.4.2.19). Catalysed by nicotinate-nucleotide pyrophosphorylase (carboxylating): nadC (FTH_1351).
Step 4: Nicotinate D-ribonucleotide <=> Deamino-NAD+. ATP + Nicotinate D-ribonucleotide <=> Diphosphate + Deamino-NAD+ (R03005, EC 2.7.7.1). Catalysed by bifunctional NMN adenylyltransferase/nudix hydrolase: FTH_0449.
Step 5: Deamino-NAD+ => NAD+. ATP + Deamino-NAD+ + Ammonia <=> AMP + Diphosphate + NAD+ (R00189, EC 6.3.1.5). Catalysed by NAD+ synthase: nadE (FTH_0687).

Further reactions
- Nicotinate D-ribonucleoside <=> Nicotinate. Nicotinate D-ribonucleoside + Orthophosphate <=> Nicotinate + alpha-D-Ribose 1-phosphate + H+ (R02295, EC 2.4.2.1). Catalysed by purine-nucleoside phosphorylase: deoD (FTH_1421).
- Nicotinamide D-ribonucleotide <=> NAD+. ATP + Nicotinamide D-ribonucleotide <=> Diphosphate + NAD+ (R00137, EC 2.7.7.1). Catalysed by bifunctional NMN adenylyltransferase/nudix hydrolase: FTH_0449.
- NAD+ => NADP+. ATP + NAD+ <=> ADP + NADP+ (R00104, EC 2.7.1.23). Catalysed by NAD+ kinase: ppnK (FTH_0629).
- NAD+ <=> NADP+. NADPH + NAD+ <=> NADP+ + NADH (R00112, EC 1.6.1.1). Catalysed by NAD(P) transhydrogenase: FTH_0938.
- Nicotinamide D-ribonucleotide <=> Nicotinamide. Nicotinamide D-ribonucleotide + Diphosphate <=> Nicotinamide + 5-Phospho-alpha-D-ribose 1-diphosphate (R01271, EC 2.4.2.12). Catalysed by nicotinamide phosphoribosyltransferase: pncB (FTH_0579).
- Nicotinamide-beta-riboside <=> Nicotinamide. Nicotinamide-beta-riboside + Orthophosphate <=> Nicotinamide + alpha-D-Ribose 1-phosphate (R02294, EC 2.4.2.1). Catalysed by purine-nucleoside phosphorylase: deoD.
